L-tyrosine biosynthesis III in Isoalcanivorax pacificus
Subsystem of Alcanivorax-pacificus (paromita98/RECONSTRUCTION-OF-GENOME-SCALE-METABOLIC-MODEL), a genome-scale metabolic model of Isoalcanivorax pacificus. It holds 4 reactions and 1 gene.

reaction | equation | compartment | EC | gene rule | PMID
L-arogenate:NAD+ oxidoreductase | NAD + Pretyrosine → CO2 + NADH + L-Tyrosine | cytosol | 1.3.1.43 | - | -
Chorismate pyruvatemutase | Chorismate → Prephenate | cytosol | 5.4.99.5 | - | -
L-arogenate:2-oxoglutarate aminotransferase | Oxaloacetate + Pretyrosine ⇌ L-Aspartate + Prephenate | cytosol | 2.6.1.78 | NZ_CP004387_1_2312459_2313628 | -
L-arogenate:2-oxoglutarate aminotransferase | 2-Oxoglutarate + Pretyrosine ⇌ L-Glutamate + Prephenate | cytosol | 2.6.1.79 | NZ_CP004387_1_2312459_2313628 | -